One subsystem of Path2Models BMID000000142458, a genome-scale metabolic model of Propionibacterium acnes ATCC 11828: 2 reactions and 2 genes.
The model assigns no subsystems; reactions are grouped by the KEGG pathway of their KEGG reaction, so a group may be only a fragment of its pathway. Arrows are two-way because the pipeline did not curate directions.

1. L-tyrosine:2-oxoglutarate aminotransferase, EC 2.6.1.1, 2.6.1.5, 2.6.1.57, 2.6.1.9
   2-oxoglutarate + L-tyrosine zwitterion ⇌ 3-(4-hydroxyphenyl)pyruvate + L-glutamate  (intracellular)
   Genes: TIIST44_08870

2. Prephenate:NAD+ oxidoreductase(decarboxylating), EC 1.3.1.12, 1.3.1.43, 1.3.1.52
   prephenate + NAD(+) ⇌ NADH(2-) + CO(2) + 3-(4-hydroxyphenyl)pyruvate  (intracellular)
   Genes: TIIST44_08585

Subsystem: Novobiocin biosynthesis